One subsystem of Path2Models BMID000000142284, a genome-scale metabolic model of Streptomyces cattleya (strain ATCC 35852 / DSM 46488 / JCM 4925 / NBRC 14057 / NRRL 8057): 3 reactions and 11 genes.
The model assigns no subsystems; reactions are grouped by the KEGG pathway of their KEGG reaction, so a group may be only a fragment of its pathway. Arrows are two-way because the pipeline did not curate directions.

- H2O + dopamine + dioxygen ⇌ 3,4-dihydroxyphenylacetaldehyde + NH4(+) + hydrogen peroxide in the intracellular. 4-(2-Aminoethyl)-1,2-benzenediol:oxygen oxidoreductase(deaminating)(flavin-containing) (EC 1.4.3.21, 1.4.3.4, 1.4.3.6, 1.4.9.2), encoded by SCATT_p06130 or SCATT_p08470 or SCATT_50430 or MetaCyc_GJCM_6756_MONOMER. KEGG R04300.
- H(+) + H2O + dioxygen + L-tyrosine zwitterion ⇌ H(+) + NH4(+) + 3-(4-hydroxyphenyl)pyruvate + hydrogen peroxide in the intracellular. L-Tyrosine:oxygen oxidoreductase (deaminating) (EC 1.4.3.2), encoded by SCATT_02000 or SCATT_10500 or SCATT_11720 or SCATT_31830 or SCATT_48910. KEGG R00729.
- 2-oxoglutarate + L-tyrosine zwitterion ⇌ 3-(4-hydroxyphenyl)pyruvate + L-glutamate in the intracellular. L-tyrosine:2-oxoglutarate aminotransferase (EC 2.6.1.1, 2.6.1.5, 2.6.1.57, 2.6.1.9), encoded by SCATT_48910 or SCATT_02000 or SCATT_10500 or SCATT_11720 or SCATT_31830 or MetaCyc_GJCM_189_MONOMER or MetaCyc_GJCM_3212_MONOMER. KEGG R00734.

Genes: SCATT_p06130, SCATT_p08470, SCATT_50430, MetaCyc_GJCM_6756_MONOMER, SCATT_48910, SCATT_02000, SCATT_10500, SCATT_11720, SCATT_31830, MetaCyc_GJCM_189_MONOMER, MetaCyc_GJCM_3212_MONOMER

Subsystem: Isoquinoline alkaloid biosynthesis